One subsystem of blankName (saracardoso/Metabolic_Models), a genome-scale metabolic model of Homo sapiens: 4034 reactions and 586 genes (part 1 of 20).

- glucosyl-(alpha-D-mannosyl)6-beta-D-mannosyl-diacetylchitobiosyl-L-asparagine (protein) [endoplasmic reticulum] → glucosyl-(alpha-D-mannosyl)6-beta-D-mannosyl-diacetylchitobiosyl-L-asparagine (protein) [Golgi apparatus]. MAR07294, no gene assigned.
- (alpha-D-Glucosyl)3-(alpha-D-mannosyl)8-beta-D-mannosyl-diacetylchitobiosyl-L-asparagine (protein) [endoplasmic reticulum] → (alpha-D-Glucosyl)3-(alpha-D-mannosyl)8-beta-D-mannosyl-diacetylchitobiosyl-L-asparagine (protein) [Golgi apparatus]. MAR07295, no gene assigned. Closed in the default model.
- (alpha-D-Glucosyl)2-(alpha-D-mannosyl)8-beta-D-mannosyl-diacetylchitobiosyl-L-asparagine (protein) [endoplasmic reticulum] → (alpha-D-Glucosyl)2-(alpha-D-mannosyl)8-beta-D-mannosyl-diacetylchitobiosyl-L-asparagine (protein) [Golgi apparatus]. MAR07296, no gene assigned. Closed in the default model.
- (alpha-D-Glucosyl)-(alpha-D-mannosyl)8-beta-D-mannosyl-diacetylchitobiosyl-L-asparagine (protein) [endoplasmic reticulum] → (alpha-D-Glucosyl)-(alpha-D-mannosyl)8-beta-D-mannosyl-diacetylchitobiosyl-L-asparagine (protein) [Golgi apparatus]. MAR07297, no gene assigned. Closed in the default model.
- glucosyl-(alpha-D-mannosyl)7-beta-D-mannosyl-diacetylchitobiosyl-L-asparagine, isoform B (protein) [endoplasmic reticulum] → glucosyl-(alpha-D-mannosyl)7-beta-D-mannosyl-diacetylchitobiosyl-L-asparagine, isoform B (protein) [Golgi apparatus]. MAR07298, no gene assigned. Closed in the default model.
- glucosyl-(alpha-D-mannosyl)7-beta-D-mannosyl-diacetylchitobiosyl-L-asparagine, isoform C (protein) [endoplasmic reticulum] → glucosyl-(alpha-D-mannosyl)7-beta-D-mannosyl-diacetylchitobiosyl-L-asparagine, isoform C (protein) [Golgi apparatus]. MAR07299, no gene assigned. Closed in the default model.
- (alpha-D-mannosyl)7-beta-D-mannosyl-diacetylchitobiosyl-L-asparagine, isoform B (protein) [endoplasmic reticulum] → (alpha-D-mannosyl)7-beta-D-mannosyl-diacetylchitobiosyl-L-asparagine, isoform B (protein) [Golgi apparatus]. MAR07300, no gene assigned. Closed in the default model.
- (4Z,7Z,10Z,13Z,16Z,19Z)-docosahexaenoyl-CoA [cytosol] ⇌ (4Z,7Z,10Z,13Z,16Z,19Z)-docosahexaenoyl-CoA [peroxisome]. MAR02514, no gene assigned.
- (4Z,7Z,10Z,13Z,16Z)-docosapentaenoyl-CoA [cytosol] ⇌ (4Z,7Z,10Z,13Z,16Z)-docosapentaenoyl-CoA [peroxisome]. MAR02412, no gene assigned.
- acetyl-CoA [cytosol] ⇌ acetyl-CoA [peroxisome]. MAR03106, no gene assigned.
- phytanoyl-CoA [cytosol] ⇌ phytanoyl-CoA [peroxisome]. MAR03481, encoded by SCP2.
- 4(R),8-dimethyl-nonanoyl-CoA [cytosol] ⇌ 4(R),8-dimethyl-nonanoyl-CoA [peroxisome]. MAR03517, no gene assigned.
- 3alpha,7alpha,12alpha-trihydroxy-5beta-cholestanate [cytosol] → 3alpha,7alpha,12alpha-trihydroxy-5beta-cholestanate [endoplasmic reticulum]. MAR01619 (EC 6.2.1.7), encoded by SLC27A5 or SLC27A2. PMID 12543708. Closed in the default model.
- 3alpha,7alpha,12alpha-trihydroxy-5beta-cholestanate [cytosol] → 3alpha,7alpha,12alpha-trihydroxy-5beta-cholestanate [mitochondria]. MAR01620 (EC 6.2.1.7), encoded by SLC27A5 or SLC27A2. PMID 12543708. Closed in the default model.
- 3alpha,7alpha,12alpha-trihydroxy-5beta-cholestanate [mitochondria] → 3alpha,7alpha,12alpha-trihydroxy-5beta-cholestanate [peroxisome]. Lipid, Flip-Flop Intracellular Transport (EC 2.3.1.21), no gene assigned. PMID 12840657. Closed in the default model.
- 3alpha,7alpha,12alpha-trihydroxy-5beta-cholestanate [cytosol] ⇌ 3alpha,7alpha,12alpha-trihydroxy-5beta-cholestanate [peroxisome]. MAR01623, no gene assigned.
- 3alpha,7alpha,12alpha-trihydroxy-5beta-cholestanate [cytosol] + ATP [cytosol] + H2O [cytosol] → 3alpha,7alpha,12alpha-trihydroxy-5beta-cholestanate [peroxisome] + ADP [cytosol] + H+ [cytosol] + Pi [cytosol]. MAR01622, encoded by ABCD3. PMID 17173541.
- 25(R)THCA-CoA [cytosol] ⇌ 25(R)THCA-CoA [peroxisome]. MAR01629 (EC 1.14.13.95), encoded by CYP8B1. PMID 12543708.
- 25(R)THCA-CoA [cytosol] ⇌ 25(R)THCA-CoA [mitochondria]. MAR01630 (EC 1.14.13.95), encoded by CYP8B1. PMID 12543708.
- 25(R)THCA-CoA [cytosol] → 25(R)THCA-CoA [endoplasmic reticulum]. MAR01631 (EC 1.14.13.95), encoded by CYP8B1. PMID 12543708. Closed in the default model.
- 25(R)THCA-CoA [endoplasmic reticulum] + ATP [endoplasmic reticulum] + H2O [endoplasmic reticulum] → 25(R)THCA-CoA [peroxisome] + ADP [endoplasmic reticulum] + H+ [endoplasmic reticulum] + Pi [endoplasmic reticulum]. Postulated Transport Reaction, no gene assigned. PMID 12543708, 17034878. Closed in the default model.
- cholate [peroxisome] → cholate [cytosol]. MAR01665 (EC 6.2.1.7), encoded by SLC27A5 or SLC27A2. PMID 12543708. Closed in the default model.
- cholate [cytosol] → cholate [endoplasmic reticulum]. MAR01850, no gene assigned. PMID 15975683. Closed in the default model.
- ATP [cytosol] + cholate [cytosol] + H2O [cytosol] → ADP [cytosol] + cholate [extracellular] + H+ [cytosol] + Pi [cytosol]. MAR08658, encoded by ABCB11 or ABCC3. Closed in the default model.
- cholate [extracellular] + HCO3- [cytosol] → cholate [cytosol] + HCO3- [extracellular]. MAR08659, encoded by SLCO1A2 or SLCO1B3 or SLCO1B1. Closed in the default model.
- GSH [cytosol] + HCO3- [cytosol] + lithocholate [extracellular] ⇌ GSH [extracellular] + HCO3- [extracellular] + lithocholate [cytosol]. MAR06060, encoded by SLCO1A2 and SLCO1B3. PMID 11076394, 11076396, 14579113.
- bilirubin [extracellular] + GSH [cytosol] + HCO3- [cytosol] ⇌ bilirubin [cytosol] + GSH [extracellular] + HCO3- [extracellular]. MAR06095, encoded by SLCO1A2 and SLCO1B3. PMID 11076394, 11076396, 14579113.
- bilirubin [cytosol] → bilirubin [endoplasmic reticulum]. MAR04765, no gene assigned. PMID 12883891, 12856180, 11023036, 1554704, 18021224, 4553030, 793184, 8725559, 8781017, 12739169. Closed in the default model.
- bilirubin [cytosol] + Na+ [cytosol] → bilirubin [endoplasmic reticulum] + Na+ [endoplasmic reticulum]. MAR05004, encoded by CP. PMID 11023036, 1554704, 18021224, 4553030, 8725559. Closed in the default model.
- GSH [cytosol] + HCO3- [cytosol] + thromboxane B2 [extracellular] ⇌ GSH [extracellular] + HCO3- [extracellular] + thromboxane B2 [cytosol]. MAR06105, encoded by SLCO1B1. PMID 11076394, 11076396, 14579113.
- GSH [cytosol] + HCO3- [cytosol] + serotonin [extracellular] ⇌ GSH [extracellular] + HCO3- [extracellular] + serotonin [cytosol]. MAR06215, encoded by SLCO1A2 and SLCO1B3. PMID 14579113.
- 20-hydroxy-arachidonate [cytosol] + GSH [extracellular] + HCO3- [extracellular] → 20-hydroxy-arachidonate [extracellular] + GSH [cytosol] + HCO3- [cytosol]. MAR06220, encoded by SLCO2A1. PMID 11076394, 11076396, 14579113. Closed in the default model.
- ATP [cytosol] + GSH [cytosol] + H2O [cytosol] → ADP [cytosol] + GSH [mitochondria] + H+ [cytosol] + Pi [cytosol]. MAR08771, no gene assigned. Closed in the default model.
- AKG [cytosol] + GSH [mitochondria] ⇌ AKG [mitochondria] + GSH [cytosol]. MAR06391, encoded by SLC25A11. PMID 15845418.
- AKG [cytosol] + L-2-aminoadipate [mitochondria] ⇌ AKG [mitochondria] + L-2-aminoadipate [cytosol]. MAR08022, encoded by SLC25A21.
- 2-oxoadipate [cytosol] + AKG [mitochondria] → 2-oxoadipate [mitochondria] + AKG [cytosol]. MAR04237, encoded by SLC25A21. PMID 14598172. Closed in the default model.
- AKG [cytosol] + pyruvate [extracellular] → AKG [extracellular] + pyruvate [cytosol]. MAR06014, encoded by SLC16A8 or SLC16A6 or SLC16A7 or SLC16A3 or SLC16A1 or SLC16A4 or SLC16A5. PMID 12739169. Closed in the default model.
- AKG [extracellular] + Na+ [extracellular] → AKG [cytosol] + Na+ [cytosol]. MAR04933, encoded by SLC25A19. PMID 11287335, 11327718.
- acetate [extracellular] + AKG [cytosol] → acetate [cytosol] + AKG [extracellular]. MAR06022, encoded by SLC16A8 or SLC16A6 or SLC16A7 or SLC16A3 or SLC16A1 or SLC16A4 or SLC16A5. PMID 12739169. Closed in the default model.
- acetate [cytosol] + acetoacetate [extracellular] → acetate [extracellular] + acetoacetate [cytosol]. MAR06001, encoded by SLC16A8 or SLC16A6 or SLC16A7 or SLC16A3 or SLC16A1 or SLC16A4 or SLC16A5. PMID 12739169. Closed in the default model.
- acetate [extracellular] + Na+ [extracellular] → acetate [cytosol] + Na+ [cytosol]. MAR04934, no gene assigned. PMID 12107270, 12739169, 12829793, 17245649, 18375207, 8476015, 8557697, 9786900. Closed in the default model.
- acetate [cytosol] + pyruvate [extracellular] ⇌ acetate [extracellular] + pyruvate [cytosol]. MAR06015, encoded by SLC16A8 or SLC16A6 or SLC16A7 or SLC16A3 or SLC16A1 or SLC16A4 or SLC16A5. PMID 12739169.
- acetate [extracellular] + H+ [extracellular] → acetate [cytosol] + H+ [cytosol]. MAR04935, encoded by SLC16A8 or SLC16A6 or SLC16A7 or SLC16A3 or SLC16A1 or SLC16A4 or SLC16A5. PMID 12107270, 12739169, 12829793, 17173541, 17245649, 18305372, 18375207, 8476015, 8557697, 9651205, 9786900. Closed in the default model.
- acetate [cytosol] + formate [extracellular] → acetate [extracellular] + formate [cytosol]. MAR06031, encoded by SLC16A8 or SLC16A6 or SLC16A7 or SLC16A3 or SLC16A1 or SLC16A4 or SLC16A5. PMID 12739169. Closed in the default model.
- 2-hydroxybutyrate [cytosol] + acetate [extracellular] → 2-hydroxybutyrate [extracellular] + acetate [cytosol]. MAR06008, encoded by SLC16A8 or SLC16A6 or SLC16A7 or SLC16A3 or SLC16A1 or SLC16A4 or SLC16A5. PMID 12739169. Closed in the default model.
- (R)-3-hydroxybutanoate [cytosol] + 2-hydroxybutyrate [extracellular] → (R)-3-hydroxybutanoate [extracellular] + 2-hydroxybutyrate [cytosol]. MAR06054, encoded by SLC16A8 or SLC16A6 or SLC16A7 or SLC16A3 or SLC16A1 or SLC16A4 or SLC16A5. PMID 12739169. Closed in the default model.
- (R)-3-hydroxybutanoate [extracellular] + H+ [extracellular] → (R)-3-hydroxybutanoate [cytosol] + H+ [cytosol]. MAR05018, encoded by SLC16A8 or SLC16A6 or SLC16A7 or SLC16A3 or SLC16A1 or SLC16A4 or SLC16A5. PMID 12739169, 18305372. Closed in the default model.
- (R)-3-hydroxybutanoate [cytosol] + pyruvate [extracellular] → (R)-3-hydroxybutanoate [extracellular] + pyruvate [cytosol]. MAR06021, encoded by SLC16A8 or SLC16A6 or SLC16A7 or SLC16A3 or SLC16A1 or SLC16A4 or SLC16A5. PMID 12739169. Closed in the default model.
- (R)-3-hydroxybutanoate [cytosol] + butyrate [extracellular] ⇌ (R)-3-hydroxybutanoate [extracellular] + butyrate [cytosol]. MAR06052, encoded by SLC16A8 or SLC16A6 or SLC16A7 or SLC16A3 or SLC16A1 or SLC16A4 or SLC16A5. PMID 12739169.
- butyrate [cytosol] + pyruvate [extracellular] → butyrate [extracellular] + pyruvate [cytosol]. MAR06019, encoded by SLC16A8 or SLC16A6 or SLC16A7 or SLC16A3 or SLC16A1 or SLC16A4 or SLC16A5. PMID 12739169. Closed in the default model.
- butyrate [extracellular] → butyrate [cytosol]. MAR00155, encoded by SLC27A6 or FABP3 or SLC27A1 or CD36 or SLC27A3 or FABP2 or FABP1 or FABP7 or FABP5 or SLC27A4 or FABP6 or FABP4 or FABP12 or FABP9. Closed in the default model.
- acetate [cytosol] + butyrate [extracellular] ⇌ acetate [extracellular] + butyrate [cytosol]. MAR06034, encoded by SLC16A8 or SLC16A6 or SLC16A7 or SLC16A3 or SLC16A1 or SLC16A4 or SLC16A5. PMID 12739169.
- acetate [extracellular] + L-lactate [cytosol] → acetate [cytosol] + L-lactate [extracellular]. MAR06033, encoded by SLC16A8 or SLC16A6 or SLC16A7 or SLC16A3 or SLC16A1 or SLC16A4 or SLC16A5. PMID 12739169. Closed in the default model.
- acetate [cytosol] + propanoate [extracellular] → acetate [extracellular] + propanoate [cytosol]. MAR06032, encoded by SLC16A8 or SLC16A6 or SLC16A7 or SLC16A3 or SLC16A1 or SLC16A4 or SLC16A5. PMID 12739169. Closed in the default model.
- acetate [cytosol] + retinoate [extracellular] ⇌ acetate [extracellular] + retinoate [cytosol]. MAR06035, encoded by SLC16A8 or SLC16A6 or SLC16A7 or SLC16A3 or SLC16A1 or SLC16A4 or SLC16A5. PMID 12739169.
- (R)-3-hydroxybutanoate [cytosol] + acetate [extracellular] → (R)-3-hydroxybutanoate [extracellular] + acetate [cytosol]. MAR06036, encoded by SLC16A8 or SLC16A6 or SLC16A7 or SLC16A3 or SLC16A1 or SLC16A4 or SLC16A5. PMID 12739169. Closed in the default model.
- acetate [cytosol] ⇌ acetate [mitochondria]. MAR05292, encoded by SLC16A12 or SLC16A9 or SLC16A13. PMID 11004451, 911815.
- acetate [cytosol] ⇌ acetate [Golgi apparatus]. MAR08496, encoded by SLC16A12 or SLC16A9 or SLC16A13.
- acetate [cytosol] + H+ [cytosol] → acetate [mitochondria] + H+ [mitochondria]. Acetate Mitochondrial Transport via Proton Symport (EC 2.1.1.4), no gene assigned. PMID 10198029, 15755952. Closed in the default model.
- retinoate [cytosol] → retinoate [extracellular]. MAR08721, no gene assigned. Closed in the default model.
- acetoacetate [cytosol] + retinoate [extracellular] → acetoacetate [extracellular] + retinoate [cytosol]. MAR06005, encoded by SLC16A8 or SLC16A6 or SLC16A7 or SLC16A3 or SLC16A1 or SLC16A4 or SLC16A5. PMID 12739169. Closed in the default model.
- acetoacetate [extracellular] + H+ [extracellular] → acetoacetate [cytosol] + H+ [cytosol]. MAR04976, encoded by SLC16A8 or SLC16A6 or SLC16A7 or SLC16A3 or SLC16A1 or SLC16A4 or SLC16A5. PMID 12107270, 12739169, 12829793, 17173541, 17245649, 18305372, 18375207, 8476015, 8557697, 9786900. Closed in the default model.
- acetoacetate [cytosol] + pyruvate [extracellular] → acetoacetate [extracellular] + pyruvate [cytosol]. MAR06000, encoded by SLC16A8 or SLC16A6 or SLC16A7 or SLC16A3 or SLC16A1 or SLC16A4 or SLC16A5. PMID 12739169. Closed in the default model.
- acetoacetate [cytosol] + propanoate [extracellular] ⇌ acetoacetate [extracellular] + propanoate [cytosol]. MAR06003, encoded by SLC16A8 or SLC16A6 or SLC16A7 or SLC16A3 or SLC16A1 or SLC16A4 or SLC16A5. PMID 12739169.
- acetoacetate [extracellular] + L-lactate [cytosol] → acetoacetate [cytosol] + L-lactate [extracellular]. MAR06004, encoded by SLC16A8 or SLC16A6 or SLC16A7 or SLC16A3 or SLC16A1 or SLC16A4 or SLC16A5. PMID 12739169. Closed in the default model.
- acetoacetate [cytosol] + formate [extracellular] → acetoacetate [extracellular] + formate [cytosol]. MAR06002, encoded by SLC16A8 or SLC16A6 or SLC16A7 or SLC16A3 or SLC16A1 or SLC16A4 or SLC16A5. PMID 12739169. Closed in the default model.
- 2-hydroxybutyrate [cytosol] + acetoacetate [extracellular] → 2-hydroxybutyrate [extracellular] + acetoacetate [cytosol]. MAR06006, encoded by SLC16A8 or SLC16A6 or SLC16A7 or SLC16A3 or SLC16A1 or SLC16A4 or SLC16A5. PMID 12739169. Closed in the default model.
- 2-hydroxybutyrate [extracellular] + H+ [extracellular] → 2-hydroxybutyrate [cytosol] + H+ [cytosol]. MAR08075, encoded by SLC16A7 or SLC16A3 or SLC16A1.
- 2-hydroxybutyrate [cytosol] + pyruvate [extracellular] → 2-hydroxybutyrate [extracellular] + pyruvate [cytosol]. MAR06007, encoded by SLC16A8 or SLC16A6 or SLC16A7 or SLC16A3 or SLC16A1 or SLC16A4 or SLC16A5. PMID 12739169. Closed in the default model.
- pyruvate [cytosol] + retinoate [extracellular] → pyruvate [extracellular] + retinoate [cytosol]. MAR06020, encoded by SLC16A8 or SLC16A6 or SLC16A7 or SLC16A3 or SLC16A1 or SLC16A4 or SLC16A5. PMID 12739169. Closed in the default model.
- H+ [extracellular] + pyruvate [extracellular] → H+ [cytosol] + pyruvate [cytosol]. MAR04928, encoded by SLC16A8 or SLC16A6 or SLC16A7 or SLC16A3 or SLC16A1 or SLC16A4 or SLC16A5. PMID 12739169, 18305372. Closed in the default model.
- H+ [cytosol] + pyruvate [cytosol] → H+ [mitochondria] + pyruvate [mitochondria]. MAR04926, encoded by MPC1 or MPC2 or MPC1L. PMID 12739169, 18305372.
- acetoacetate [cytosol] + pyruvate [mitochondria] → acetoacetate [mitochondria] + pyruvate [cytosol]. MAR05426, no gene assigned. Closed in the default model.
- H+ [cytosol] + pyruvate [cytosol] ⇌ H+ [peroxisome] + pyruvate [peroxisome]. MAR04930, encoded by SLC16A8 or SLC16A6 or SLC16A7 or SLC16A3 or SLC16A1 or SLC16A4 or SLC16A5. PMID 12739169, 18305372.
- formate [cytosol] + pyruvate [extracellular] → formate [extracellular] + pyruvate [cytosol]. MAR06016, encoded by SLC16A8 or SLC16A6 or SLC16A7 or SLC16A3 or SLC16A1 or SLC16A4 or SLC16A5. PMID 12739169. Closed in the default model.
- 2-hydroxybutyrate [cytosol] + formate [extracellular] → 2-hydroxybutyrate [extracellular] + formate [cytosol]. MAR06009, encoded by SLC16A8 or SLC16A6 or SLC16A7 or SLC16A3 or SLC16A1 or SLC16A4 or SLC16A5. PMID 12739169. Closed in the default model.
- formate [cytosol] + propanoate [extracellular] → formate [extracellular] + propanoate [cytosol]. MAR06037, encoded by SLC16A8 or SLC16A6 or SLC16A7 or SLC16A3 or SLC16A1 or SLC16A4 or SLC16A5. PMID 12739169. Closed in the default model.
- AKG [cytosol] + formate [extracellular] → AKG [extracellular] + formate [cytosol]. MAR06023, encoded by SLC16A8 or SLC16A6 or SLC16A7 or SLC16A3 or SLC16A1 or SLC16A4 or SLC16A5. PMID 12739169. Closed in the default model.
- AKG [extracellular] + 3 Na+ [extracellular] → AKG [cytosol] + 3 Na+ [cytosol]. MAR05992, encoded by SLC13A3. PMID 12739168, 12915942. Closed in the default model.
- AKG [cytosol] + propanoate [extracellular] → AKG [extracellular] + propanoate [cytosol]. MAR06024, encoded by SLC16A8 or SLC16A6 or SLC16A7 or SLC16A3 or SLC16A1 or SLC16A4 or SLC16A5. PMID 12739169. Closed in the default model.
- (R)-3-hydroxybutanoate [cytosol] + AKG [extracellular] → (R)-3-hydroxybutanoate [extracellular] + AKG [cytosol]. MAR06029, encoded by SLC16A8 or SLC16A6 or SLC16A7 or SLC16A3 or SLC16A1 or SLC16A4 or SLC16A5. PMID 12739169. Closed in the default model.
- acetoacetate [extracellular] + AKG [cytosol] → acetoacetate [cytosol] + AKG [extracellular]. MAR06025, encoded by SLC16A8 or SLC16A6 or SLC16A7 or SLC16A3 or SLC16A1 or SLC16A4 or SLC16A5. PMID 12739169. Closed in the default model.
- acetoacetate [cytosol] + butyrate [extracellular] ⇌ acetoacetate [extracellular] + butyrate [cytosol]. MAR06046, encoded by SLC16A8 or SLC16A6 or SLC16A7 or SLC16A3 or SLC16A1 or SLC16A4 or SLC16A5. PMID 12739169.
- (R)-3-hydroxybutanoate [cytosol] + acetoacetate [extracellular] → (R)-3-hydroxybutanoate [extracellular] + acetoacetate [cytosol]. MAR06047, encoded by SLC16A8 or SLC16A6 or SLC16A7 or SLC16A3 or SLC16A1 or SLC16A4 or SLC16A5. PMID 12739169. Closed in the default model.
- acetoacetate [cytosol] + H+ [cytosol] → acetoacetate [mitochondria] + H+ [mitochondria]. MAR04977, encoded by SLC16A1. PMID 12739169, 18305372.
- acetoacetate [cytosol] ⇌ acetoacetate [peroxisome]. Acetoacetate Intracellular Transport Unknown Mechanism (EC 2.3.1.16), no gene assigned.
- butyrate [cytosol] + formate [extracellular] → butyrate [extracellular] + formate [cytosol]. MAR06039, encoded by SLC16A8 or SLC16A6 or SLC16A7 or SLC16A3 or SLC16A1 or SLC16A4 or SLC16A5. PMID 12739169. Closed in the default model.
- 2-hydroxybutyrate [cytosol] + butyrate [extracellular] → 2-hydroxybutyrate [extracellular] + butyrate [cytosol]. MAR06012, encoded by SLC16A8 or SLC16A6 or SLC16A7 or SLC16A3 or SLC16A1 or SLC16A4 or SLC16A5. PMID 12739169. Closed in the default model.
- butyrate [cytosol] + propanoate [extracellular] → butyrate [extracellular] + propanoate [cytosol]. MAR06043, encoded by SLC16A8 or SLC16A6 or SLC16A7 or SLC16A3 or SLC16A1 or SLC16A4 or SLC16A5. PMID 12739169. Closed in the default model.
- AKG [cytosol] + butyrate [extracellular] → AKG [extracellular] + butyrate [cytosol]. MAR06027, encoded by SLC16A8 or SLC16A6 or SLC16A7 or SLC16A3 or SLC16A1 or SLC16A4 or SLC16A5. PMID 12739169. Closed in the default model.
- 2-hydroxybutyrate [cytosol] + AKG [extracellular] → 2-hydroxybutyrate [extracellular] + AKG [cytosol]. MAR06030, encoded by SLC16A8 or SLC16A6 or SLC16A7 or SLC16A3 or SLC16A1 or SLC16A4 or SLC16A5. PMID 12739169. Closed in the default model.
- AKG [cytosol] + L-lactate [extracellular] → AKG [extracellular] + L-lactate [cytosol]. MAR06026, encoded by SLC16A8 or SLC16A6 or SLC16A7 or SLC16A3 or SLC16A1 or SLC16A4 or SLC16A5. PMID 12739169. Closed in the default model.
- 2-oxoadipate [cytosol] + AKG [extracellular] → AKG [cytosol] + 2-oxoadipate [extracellular]. Transport of 2-Oxoadipate by Alpha-Ketoglutarate Antiport (EC 3.1.1.4), no gene assigned. Closed in the default model.
- AKG [cytosol] + retinoate [extracellular] → AKG [extracellular] + retinoate [cytosol]. MAR06028, encoded by SLC16A8 or SLC16A6 or SLC16A7 or SLC16A3 or SLC16A1 or SLC16A4 or SLC16A5. PMID 12739169. Closed in the default model.
- AKG [extracellular] + homovanillate [cytosol] → AKG [cytosol] + homovanillate [extracellular]. Transport of Homovanillate by Oat3, encoded by SLC22A8. PMID 11967025, 12679720, 21865262. Closed in the default model.
- AKG [cytosol] + dehydroepiandrosterone sulfate [extracellular] → AKG [extracellular] + dehydroepiandrosterone sulfate [cytosol]. MAR09623, encoded by SLC22A7 or SLC22A11. Closed in the default model.
- AKG [extracellular] + 3-Hydroxy-Glutarate [cytosol] → AKG [cytosol] + 3-Hydroxy-Glutarate [extracellular]. Transport of 3-Hydroxy-Glutarate, Extracellular, Antiport, encoded by SLC22A8. Closed in the default model.
- AKG [cytosol] + estrone 3-sulfate [extracellular] → AKG [extracellular] + estrone 3-sulfate [cytosol]. MAR09624, encoded by SLC22A7 or SLC22A11. Closed in the default model.
- AKG [extracellular] + 2-Hydroxy-Glutarate [cytosol] → AKG [cytosol] + 2-Hydroxy-Glutarate [extracellular]. Transport of 2-Hydroxy-Glutarate, Extracellular, Antiport, encoded by SLC22A8. Closed in the default model.
- AKG [cytosol] + succinate [mitochondria] → AKG [mitochondria] + succinate [cytosol]. MAR04851, encoded by SLC25A10. PMID 14598172, 17173541, 18406340, 10585886, 4424886, 4441366, 5099217, 8329439. Closed in the default model.
- AKG [cytosol] + malate [mitochondria] ⇌ AKG [mitochondria] + malate [cytosol]. MAR04852, encoded by SLC25A11. PMID 14598172, 17173541, 18406340, 10585886, 4424886, 4441366, 5099217, 8329439.
- AKG [mitochondria] + citrate [cytosol] + H+ [cytosol] → AKG [cytosol] + citrate [mitochondria] + H+ [mitochondria]. MAR06286, encoded by SLC25A1. PMID 14598172.
- AKG [cytosol] + Pi [mitochondria] → AKG [mitochondria] + Pi [cytosol]. MAR06330, encoded by SLC25A10. PMID 14598172, 10585886, 4424886, 4441366, 5099217, 8329439. Closed in the default model.
- AKG [mitochondria] + H+ [cytosol] + isocitrate [cytosol] → AKG [cytosol] + H+ [mitochondria] + isocitrate [mitochondria]. MAR06289, encoded by SLC25A1. PMID 14598172.
- AKG [cytosol] + isocitrate [peroxisome] → AKG [peroxisome] + isocitrate [cytosol]. MAR00713, encoded by HIF1A. PMID 16919238, 14598172, 18406340, 8132483, 16919238, 17173541.
- AKG [cytosol] ⇌ AKG [peroxisome]. MAR07797, no gene assigned.
- citrate [cytosol] + isocitrate [mitochondria] ⇌ citrate [mitochondria] + isocitrate [cytosol]. MAR04972, encoded by SLC25A1. PMID 14598172.
- citrate [mitochondria] + H+ [mitochondria] + malate [cytosol] → citrate [cytosol] + H+ [cytosol] + malate [mitochondria]. MAR04964, encoded by SLC25A1. PMID 14598172, 18406340, 8132483, 16919238, 17173541.
- citrate [mitochondria] + PEP [cytosol] ⇌ citrate [cytosol] + PEP [mitochondria]. MAR04971, encoded by SLC25A1. PMID 14598172.
- cis-aconitate [cytosol] + citrate [mitochondria] ⇌ cis-aconitate [mitochondria] + citrate [cytosol]. MAR06276, encoded by SLC25A1. PMID 14598172.
- cis-aconitate [cytosol] + isocitrate [mitochondria] ⇌ cis-aconitate [mitochondria] + isocitrate [cytosol]. MAR06277, encoded by SLC25A1. PMID 14598172.
- cis-aconitate [mitochondria] + PEP [cytosol] ⇌ cis-aconitate [cytosol] + PEP [mitochondria]. MAR06298, encoded by SLC25A1. PMID 14598172.
- AKG [mitochondria] + cis-aconitate [cytosol] + H+ [cytosol] → AKG [cytosol] + cis-aconitate [mitochondria] + H+ [mitochondria]. MAR06293, encoded by SLC25A1. PMID 14598172.
- AKG [cytosol] + isocitrate [mitochondria] ⇌ AKG [mitochondria] + isocitrate [cytosol]. Mitochondrial Carrier (Mc) Tcdb:2.A.29.7.2, encoded by SLC25A1. PMID 14598172, 16919238, 17173541, 18406340, 8132483.
- AKG [cytosol] + citrate [mitochondria] ⇌ AKG [mitochondria] + citrate [cytosol]. Mitochondrial Carrier (Mc) Tcdb:2.A.29.7.2, encoded by SLC25A1. PMID 14598172, 16919238, 17173541, 18406340, 8132483.
- AKG [cytosol] + cis-aconitate [mitochondria] ⇌ AKG [mitochondria] + cis-aconitate [cytosol]. Mitochondrial Carrier (Mc) Tcdb:2.A.29.7.2, encoded by SLC25A1. PMID 14598172, 16919238, 17173541, 18406340, 8132483.
- cis-aconitate [cytosol] + H+ [cytosol] + succinate [mitochondria] → cis-aconitate [mitochondria] + H+ [mitochondria] + succinate [cytosol]. MAR06294, encoded by SLC25A1. PMID 14598172.
- cis-aconitate [mitochondria] + succinate [cytosol] ⇌ cis-aconitate [cytosol] + succinate [mitochondria]. Mitochondrial Carrier (Mc) Tcdb:2.A.29.7.2, encoded by SLC25A1. PMID 14598172, 16919238, 17173541, 18406340, 8132483.
- cis-aconitate [cytosol] + H+ [cytosol] + malate [mitochondria] → cis-aconitate [mitochondria] + H+ [mitochondria] + malate [cytosol]. MAR06295, encoded by SLC25A1. PMID 14598172.
- cis-aconitate [mitochondria] + malate [cytosol] ⇌ cis-aconitate [cytosol] + malate [mitochondria]. Mitochondrial Carrier (Mc) Tcdb:2.A.29.7.2, encoded by SLC25A1. PMID 14598172, 16919238, 17173541, 18406340, 8132483.
- cis-aconitate [cytosol] + H+ [cytosol] + oxalate [mitochondria] → cis-aconitate [mitochondria] + H+ [mitochondria] + oxalate [cytosol]. MAR06296, encoded by SLC25A1. PMID 14598172.
- cis-aconitate [mitochondria] + oxalate [cytosol] ⇌ cis-aconitate [cytosol] + oxalate [mitochondria]. Mitochondrial Carrier (Mc) Tcdb:2.A.29.7.2, encoded by SLC25A1. PMID 14598172, 16919238, 17173541, 18406340, 8132483.
- cis-aconitate [cytosol] + 3 Na+ [cytosol] → 3 Na+ [extracellular] + cis-aconitate [extracellular]. Transport of Cis-Aconitate, Extracellular, no gene assigned. Closed in the default model.
- citrate [cytosol] + H+ [cytosol] + oxalate [mitochondria] → citrate [mitochondria] + H+ [mitochondria] + oxalate [cytosol]. MAR06288, encoded by SLC25A1. PMID 14598172.
- citrate [mitochondria] → citrate [cytosol]. MAR04957, no gene assigned. Closed in the default model.
- citrate [cytosol] + H+ [cytosol] + succinate [mitochondria] → citrate [mitochondria] + H+ [mitochondria] + succinate [cytosol]. MAR06287, encoded by SLC25A1. PMID 14598172.
- citrate [cytosol] + malate [mitochondria] ⇌ citrate [mitochondria] + malate [cytosol]. Citrate Transport, Mitochondrial (EC 4.2.1.56), encoded by SLC25A1. PMID 14598172.
- citrate [cytosol] + succinate [mitochondria] ⇌ citrate [mitochondria] + succinate [cytosol]. Mitochondrial Carrier (Mc) Tcdb:2.A.29.7.2, encoded by SLC25A1. PMID 14598172, 16919238, 17173541, 18406340, 8132483.
- citrate [mitochondria] + oxalate [cytosol] ⇌ citrate [cytosol] + oxalate [mitochondria]. Mitochondrial Carrier (Mc) Tcdb:2.A.29.7.2, encoded by SLC25A1. PMID 14598172, 16919238, 17173541, 18406340, 8132483.
- H+ [cytosol] + isocitrate [cytosol] + oxalate [mitochondria] → H+ [mitochondria] + isocitrate [mitochondria] + oxalate [cytosol]. MAR06292, encoded by SLC25A1. PMID 14598172.
- isocitrate [mitochondria] + PEP [cytosol] ⇌ isocitrate [cytosol] + PEP [mitochondria]. MAR06297, encoded by SLC25A1. PMID 14598172.
- H+ [cytosol] + isocitrate [cytosol] + succinate [mitochondria] → H+ [mitochondria] + isocitrate [mitochondria] + succinate [cytosol]. MAR06290, encoded by SLC25A1. PMID 14598172.
- isocitrate [mitochondria] + malate [cytosol] ⇌ isocitrate [cytosol] + malate [mitochondria]. Mitochondrial Carrier (Mc) Tcdb:2.A.29.7.2, encoded by SLC25A1. PMID 14598172, 16919238, 17173541, 18406340, 8132483.
- H+ [cytosol] + isocitrate [cytosol] + malate [mitochondria] → H+ [mitochondria] + isocitrate [mitochondria] + malate [cytosol]. MAR06291, encoded by SLC25A1. PMID 14598172.
- isocitrate [mitochondria] + succinate [cytosol] ⇌ isocitrate [cytosol] + succinate [mitochondria]. Mitochondrial Carrier (Mc) Tcdb:2.A.29.7.2, encoded by SLC25A1. PMID 14598172, 16919238, 17173541, 18406340, 8132483.
- isocitrate [cytosol] ⇌ isocitrate [peroxisome]. MAR06986, no gene assigned.
- isocitrate [mitochondria] + oxalate [cytosol] ⇌ isocitrate [cytosol] + oxalate [mitochondria]. Mitochondrial Carrier (Mc) Tcdb:2.A.29.7.2, encoded by SLC25A1. PMID 14598172, 16919238, 17173541, 18406340, 8132483.
- isocitrate [extracellular] ⇌ isocitrate [cytosol]. Transport of Isocitrate, no gene assigned.
- fumarate [cytosol] + succinate [mitochondria] → fumarate [mitochondria] + succinate [cytosol]. MAR04854, encoded by SLC25A10. PMID 14598172, 17173541, 18406340, 10585886, 4424886, 4441366, 5099217, 8329439. Closed in the default model.
- fumarate [cytosol] + malate [mitochondria] ⇌ fumarate [mitochondria] + malate [cytosol]. MAR04855, encoded by SLC25A11. PMID 14598172, 17173541, 18406340, 10585886, 4424886, 4441366, 5099217, 8329439.
- malate [cytosol] + Pi [mitochondria] → malate [mitochondria] + Pi [cytosol]. MAR04865, encoded by SLC25A10. PMID 14598172, 10585886, 4424886, 4441366, 5099217, 8329439. Closed in the default model.
- malate [mitochondria] + OAA [cytosol] → malate [cytosol] + OAA [mitochondria]. MAR03949, no gene assigned. Closed in the default model.
- malate [cytosol] + sulfate [mitochondria] → malate [mitochondria] + sulfate [cytosol]. MAR04867, encoded by SLC25A10. PMID 14598172, 10585886, 4424886, 4441366, 5099217, 8329439. Closed in the default model.
- malate [cytosol] + thiosulfate [mitochondria] ⇌ malate [mitochondria] + thiosulfate [cytosol]. MAR06522, encoded by SLC25A10.
- methylmalonate [cytosol] + thiosulfate [extracellular] ⇌ thiosulfate [cytosol] + methylmalonate [extracellular]. Transport of Methylmalonate, Antiport with Thio-Sulphate, no gene assigned. PMID 18213522.
- 2 ATP [cytosol] + 2 H2O [cytosol] + sulfate [cytosol] → 2 ADP [cytosol] + 2 H+ [cytosol] + 2 Pi [cytosol] + sulfate [extracellular]. MAR01913, no gene assigned. PMID 15297262. Closed in the default model.
- HCO3- [cytosol] + sulfate [extracellular] → HCO3- [extracellular] + sulfate [cytosol]. MAR01914, encoded by SLC26A3 or SLC26A8 or SLC26A1 or SLC26A7 or SLC26A2 or SLC26A9 or SLC26A11. PMID 12759755. Closed in the default model.
- HCO3- [cytosol] + lithocholate [extracellular] + S-glutathionyl-2-4-dinitrobenzene [cytosol] ⇌ HCO3- [extracellular] + lithocholate [cytosol] + S-glutathionyl-2-4-dinitrobenzene [extracellular]. MAR06069, encoded by SLCO1A2 and SLCO1B3. PMID 11076394, 11076396, 14579113.
- HCO3- [cytosol] + S-glutathionyl-2-4-dinitrobenzene [cytosol] + taurolithocholate [extracellular] ⇌ HCO3- [extracellular] + S-glutathionyl-2-4-dinitrobenzene [extracellular] + taurolithocholate [cytosol]. MAR06072, encoded by SLCO1A2 and SLCO1B3. PMID 11076394, 11076396, 14579113.
- glycolithocholate [extracellular] + HCO3- [cytosol] + S-glutathionyl-2-4-dinitrobenzene [cytosol] ⇌ glycolithocholate [cytosol] + HCO3- [extracellular] + S-glutathionyl-2-4-dinitrobenzene [extracellular]. MAR06075, encoded by SLCO1A2 and SLCO1B3. PMID 11076394, 11076396, 14579113.
- HCO3- [cytosol] + S-glutathionyl-2-4-dinitrobenzene [cytosol] + tauroursodeoxycholate [extracellular] ⇌ HCO3- [extracellular] + S-glutathionyl-2-4-dinitrobenzene [extracellular] + tauroursodeoxycholate [cytosol]. MAR06081, encoded by SLCO1A2 and SLCO1B3. PMID 11076394, 11076396, 14579113.
- glycoursodeoxycholate [extracellular] + HCO3- [cytosol] + S-glutathionyl-2-4-dinitrobenzene [cytosol] ⇌ glycoursodeoxycholate [cytosol] + HCO3- [extracellular] + S-glutathionyl-2-4-dinitrobenzene [extracellular]. MAR06084, encoded by SLCO1A2 and SLCO1B3. PMID 11076394, 11076396, 14579113.
- HCO3- [cytosol] + S-glutathionyl-2-4-dinitrobenzene [cytosol] + sulfoglycolithocholate [extracellular] ⇌ HCO3- [extracellular] + S-glutathionyl-2-4-dinitrobenzene [extracellular] + sulfoglycolithocholate [cytosol]. MAR06087, encoded by SLCO1A2 and SLCO1B3. PMID 11076394, 11076396, 14579113.
- HCO3- [cytosol] + S-glutathionyl-2-4-dinitrobenzene [cytosol] + thyroxine [extracellular] ⇌ HCO3- [extracellular] + S-glutathionyl-2-4-dinitrobenzene [extracellular] + thyroxine [cytosol]. MAR06112, encoded by SLCO1A2 and SLCO1B3. PMID 14579113, 11076396.
- HCO3- [cytosol] + S-glutathionyl-2-4-dinitrobenzene [cytosol] + triiodothyronine [extracellular] ⇌ HCO3- [extracellular] + S-glutathionyl-2-4-dinitrobenzene [extracellular] + triiodothyronine [cytosol]. MAR06115, encoded by SLCO1A2 and SLCO1B3. PMID 14579113, 11076396.
- estrone 3-sulfate [extracellular] + HCO3- [cytosol] + S-glutathionyl-2-4-dinitrobenzene [cytosol] ⇌ estrone 3-sulfate [cytosol] + HCO3- [extracellular] + S-glutathionyl-2-4-dinitrobenzene [extracellular]. MAR06131, encoded by SLCO1B1. PMID 14579113, 11076396.
- estrone 3-sulfate [cytosol] → estrone 3-sulfate [endoplasmic reticulum]. MAR07944, no gene assigned. Closed in the default model.
- ATP [cytosol] + estrone 3-sulfate [cytosol] + H2O [cytosol] → ADP [cytosol] + estrone 3-sulfate [extracellular] + H+ [cytosol] + Pi [cytosol]. Estrone-Sulphate Transport by ABCa11, encoded by ABCC11. Closed in the default model.
- estrone 3-sulfate [extracellular] + HCO3- [cytosol] → estrone 3-sulfate [cytosol] + HCO3- [extracellular]. MAR06129, encoded by SLCO1A2 or SLCO4A1 or SLCO1B3 or SLCO1B1 or SLCO2B1 or SLCO1C1 or SLCO3A1. Closed in the default model.
- dehydroepiandrosterone sulfate [extracellular] + HCO3- [cytosol] + S-glutathionyl-2-4-dinitrobenzene [cytosol] ⇌ dehydroepiandrosterone sulfate [cytosol] + HCO3- [extracellular] + S-glutathionyl-2-4-dinitrobenzene [extracellular]. MAR06134, encoded by SLCO1B1. PMID 14579113, 11076396.
- dehydroepiandrosterone sulfate [cytosol] → dehydroepiandrosterone sulfate [endoplasmic reticulum]. MAR07951, no gene assigned. Closed in the default model.
- ATP [cytosol] + dehydroepiandrosterone sulfate [cytosol] + H2O [cytosol] → ADP [cytosol] + dehydroepiandrosterone sulfate [extracellular] + H+ [cytosol] + Pi [cytosol]. Dhea Transport by ABCa11, encoded by ABCC11. Closed in the default model.
- dehydroepiandrosterone sulfate [extracellular] + glutathionyl-leukotriene C4 [cytosol] + HCO3- [cytosol] → dehydroepiandrosterone sulfate [cytosol] + glutathionyl-leukotriene C4 [extracellular] + HCO3- [extracellular]. MAR06133, encoded by SLCO1B1. PMID 14579113, 11076396. Closed in the default model.
- 20-hydroxy-arachidonate [cytosol] + glutathionyl-leukotriene C4 [extracellular] + HCO3- [extracellular] → 20-hydroxy-arachidonate [extracellular] + glutathionyl-leukotriene C4 [cytosol] + HCO3- [cytosol]. MAR06142, encoded by SLCO1B1. PMID 14579113, 11076396. Closed in the default model.
- glutathionyl-leukotriene C4 [cytosol] + HCO3- [cytosol] + noradrenaline [extracellular] → glutathionyl-leukotriene C4 [extracellular] + HCO3- [extracellular] + noradrenaline [cytosol]. MAR01898, encoded by SLC7A9 or SLCO1A2 or SLCO1B3. PMID 14579113. Closed in the default model.
- 20-hydroxy-arachidonate [cytosol] + HCO3- [extracellular] + S-glutathionyl-2-4-dinitrobenzene [extracellular] → 20-hydroxy-arachidonate [extracellular] + HCO3- [cytosol] + S-glutathionyl-2-4-dinitrobenzene [cytosol]. MAR06143, encoded by SLCO1B1. PMID 14579113, 11076396. Closed in the default model.
- HCO3- [cytosol] + taurocholate [extracellular] → HCO3- [extracellular] + taurocholate [cytosol]. MAR01878, encoded by SLCO1A2 or SLCO4A1 or SLCO1B3 or SLCO1B1. Closed in the default model.
- 20-hydroxy-arachidonate [cytosol] + HCO3- [extracellular] + S-glutathionyl-ethacrynic acid [extracellular] → 20-hydroxy-arachidonate [extracellular] + HCO3- [cytosol] + S-glutathionyl-ethacrynic acid [cytosol]. MAR06144, encoded by SLCO1B1. PMID 14579113, 11076396. Closed in the default model.
- HCO3- [cytosol] + noradrenaline [extracellular] + S-glutathionyl-2-4-dinitrobenzene [cytosol] → HCO3- [extracellular] + noradrenaline [cytosol] + S-glutathionyl-2-4-dinitrobenzene [extracellular]. MAR01899, encoded by SLC7A9 or SLCO1A2 or SLCO1B3. PMID 14579113. Closed in the default model.
- HCO3- [cytosol] + prostaglandin B2 [extracellular] + S-glutathionyl-2-4-dinitrobenzene [cytosol] ⇌ HCO3- [extracellular] + prostaglandin B2 [cytosol] + S-glutathionyl-2-4-dinitrobenzene [extracellular]. MAR06173, encoded by SLCO1B1. PMID 14579113, 11076396.
- HCO3- [cytosol] + prostaglandin F1alpha [extracellular] + S-glutathionyl-2-4-dinitrobenzene [cytosol] ⇌ HCO3- [extracellular] + prostaglandin F1alpha [cytosol] + S-glutathionyl-2-4-dinitrobenzene [extracellular]. MAR06197, encoded by SLCO1B1. PMID 14579113, 11076396.
- GSH [cytosol] + HCO3- [cytosol] + leukotriene B4 [extracellular] ⇌ GSH [extracellular] + HCO3- [extracellular] + leukotriene B4 [cytosol]. MAR06222, encoded by SLCO2A1. PMID 11076394, 11076396, 14579113.
- GSH [cytosol] + HCO3- [cytosol] + leukotriene F4 [extracellular] ⇌ GSH [extracellular] + HCO3- [extracellular] + leukotriene F4 [cytosol]. MAR06223, encoded by SLCO2A1. PMID 11076394, 11076396, 14579113.
- chloride [cytosol] + H+ [cytosol] + HCO3- [extracellular] + Na+ [extracellular] → chloride [extracellular] + H+ [extracellular] + HCO3- [cytosol] + Na+ [cytosol]. Bicarbonate Transport (HCl/ (Hcl/NaHCO3 Exchange), encoded by SLC4A8 or SLC4A10. PMID 14722772. Closed in the default model.
- 2 chloride [extracellular] + K+ [extracellular] + Na+ [extracellular] → 2 chloride [cytosol] + K+ [cytosol] + Na+ [cytosol]. MAR04956, encoded by SLC12A2 or SLC12A1. PMID 12739168, 8640224. Closed in the default model.
- chloride [cytosol] + K+ [cytosol] → chloride [extracellular] + K+ [extracellular]. MAR05990, encoded by SLC12A7 or SLC12A4 or SLC12A5 or SLC12A6. PMID 12739168, 8663127. Closed in the default model.
- chloride [extracellular] + 2 Na+ [extracellular] + taurine [extracellular] → chloride [cytosol] + 2 Na+ [cytosol] + taurine [cytosol]. MAR05454, encoded by SLC6A6. PMID 12719981.
- betaine [extracellular] + chloride [extracellular] + Na+ [extracellular] ⇌ betaine [cytosol] + chloride [cytosol] + Na+ [cytosol]. Betaine Transport by Bgt, encoded by SLC6A12.
- betaine [cytosol] ⇌ betaine [mitochondria]. MAR08890, no gene assigned.
- chloride [cytosol] + 3 Na+ [cytosol] + 2-methylbutyrylglycine [cytosol] → chloride [extracellular] + 3 Na+ [extracellular] + 2-methylbutyrylglycine [extracellular]. 2-Methylbutyrylglycine Transport, Extracellular, encoded by SLC6A5. PMID 16899062, 2345678, 15817498, 12719981. Closed in the default model.

Subsystem: Transport reactions